One subsystem of MAG1 (Sahak212/metabolic_models), a genome-scale metabolic model of an organism or community that the file does not name: 4 reactions and 2 genes.

1. rxn00847, EC 1.1.2.7
   Pyrroloquinoline-quinone + Methanol => Formaldehyde + PQQH2  (cytosol)
   Genes: gnl_Prokka_MAG1_2_1181532_1180576 or gnl_Prokka_MAG1_2_2277579_2278532

2. methanol:ferricytochrome-c oxidoreductase, EC 1.1.2.7
   Methanol + 2 Cytochrome c3+ => 2 H+ + Formaldehyde + 2 Cytochrome c2+  (cytosol)
   Genes: gnl_Prokka_MAG1_2_1181532_1180576 or gnl_Prokka_MAG1_2_2277579_2278532

3. ethanol:cytochrome c oxidoreductase, EC 1.1.2.7
   Ethanol + 2 Cytochrome cL <=> Acetaldehyde + 2 Ferrocytochrome cL  (cytosol)
   Genes: gnl_Prokka_MAG1_2_1181532_1180576 or gnl_Prokka_MAG1_2_2277579_2278532

4. 2-chloroethanol:cytochrome c oxidoreductase, EC 1.1.2.7
   2 Cytochrome cL + 2-Chloroethanol <=> 2-Chloroethanal + 2 Ferrocytochrome cL  (cytosol)
   Genes: gnl_Prokka_MAG1_2_1181532_1180576 or gnl_Prokka_MAG1_2_2277579_2278532

Genes: gnl_Prokka_MAG1_2_1181532_1180576, gnl_Prokka_MAG1_2_2277579_2278532

Subsystem: methanol oxidation to formaldehyde I